Transport, periplasmatic in Escherichia coli TW10246 (part 6 of 6)
Subsystem of AGORA2 Escherichia coli TW10246, a genome-scale metabolic model of Escherichia coli TW10246, version 2.01. It holds 1129 reactions.

953. Glucuronate transport in via proton symport SCH 57871 Glucuronide, periplasmatic (SCH_57871_GLCt2pp)
   proton [periplasm] + SCH 57871 Glucuronide [periplasm] -> proton [cytosol] + SCH 57871 Glucuronide [cytosol]

954. beta-glucuronidase reaction product export SCH 57871, periplasmatic (SCH_57871tepp)
   SCH 57871 [cytosol] -> SCH 57871 [periplasm]

955. SCH 57871 diffusion extracellular to periplasm (SCH_57871tex)
   SCH 57871 [extracellular space] <-> SCH 57871 [periplasm]

956. selenite diffusion extracellular to periplasm (SELNItex)
   selenite [extracellular space] <-> selenite [periplasm]

957. selenate diffusion extracellular to periplasm (SELtex)
   selenate [extracellular space] <-> selenate [periplasm]

958. D-serine diffusion extracellular to periplasm (SER_Dtex)
   D-serine [extracellular space] <-> D-serine [periplasm]

959. d_Serine transport via proton symport, periplasmatic (DSERt2rpp)
   proton [periplasm] + D-serine [periplasm] <-> proton [cytosol] + D-serine [cytosol]

960. L-serine diffusion extracellular to periplasm (SER_Ltex)
   L-serine [extracellular space] <-> L-serine [periplasm]

961. Major Facilitator (Mfs) Tcdb:2.A.18.8.1, periplasmatic (r2471pp)
   proton [periplasm] + L-serine [periplasm] -> proton [cytosol] + L-serine [cytosol]

962. Major Facilitator (Mfs) Tcdb:2.A.1.44.1, periplasmatic (r2526pp)
   L-serine [periplasm] <-> L-serine [cytosol]

963. Nw 1689 Acyl Glucuronide diffusion extracellular to periplasm (SFND_1689_GLCtex)
   Nw 1689 Acyl Glucuronide [extracellular space] <-> Nw 1689 Acyl Glucuronide [periplasm]

964. Glucuronate transport in via proton symport Nw 1689 Acyl Glucuronide, periplasmatic (SFND_1689_GLCt2pp)
   proton [periplasm] + Nw 1689 Acyl Glucuronide [periplasm] -> proton [cytosol] + Nw 1689 Acyl Glucuronide [cytosol]

965. beta-glucuronidase reaction product export Nw 1689 (N-Dealkylated Safinamide), periplasmatic (SFND_1689tepp)
   Nw 1689 (N-Dealkylated Safinamide) [cytosol] -> Nw 1689 (N-Dealkylated Safinamide) [periplasm]

966. Nw 1689 (N-Dealkylated Safinamide) diffusion extracellular to periplasm (SFND_1689tex)
   Nw 1689 (N-Dealkylated Safinamide) [extracellular space] <-> Nw 1689 (N-Dealkylated Safinamide) [periplasm]

967. Sulfathiazole Glucuronide diffusion extracellular to periplasm (SFTZ_GLCtex)
   Sulfathiazole Glucuronide [extracellular space] <-> Sulfathiazole Glucuronide [periplasm]

968. Glucuronate transport in via proton symport Sulfathiazole Glucuronide, periplasmatic (SFTZ_GLCt2pp)
   proton [periplasm] + Sulfathiazole Glucuronide [periplasm] -> proton [cytosol] + Sulfathiazole Glucuronide [cytosol]

969. beta-glucuronidase reaction product export Sulfathiazole, periplasmatic (SFTZtepp)
   Sulfathiazole [cytosol] -> Sulfathiazole [periplasm]

970. Sulfathiazole diffusion extracellular to periplasm (SFTZtex)
   Sulfathiazole [extracellular space] <-> Sulfathiazole [periplasm]

971. Siroheme diffusion extracellular to periplasm (SHEMEtex)
   Siroheme [extracellular space] <-> Siroheme [periplasm]

972. Siroheme transport via ABC system, periplasmatic (SHEMEabcpp)
   ATP [cytosol] + Water [cytosol] + Siroheme [periplasm] -> ADP [cytosol] + proton [cytosol] + hydrogenphosphate [cytosol] + Siroheme [cytosol]

973. simvastatin-acyl-glucuronide diffusion extracellular to periplasm (SIMVGLUCtex)
   simvastatin-acyl-glucuronide [extracellular space] <-> simvastatin-acyl-glucuronide [periplasm]

974. Glucuronate transport in via proton symport simvastatin-acyl-glucuronide, periplasmatic (SIMVGLUCt2pp)
   proton [periplasm] + simvastatin-acyl-glucuronide [periplasm] -> proton [cytosol] + simvastatin-acyl-glucuronide [cytosol]

975. 2-Sulfamoylacetylphenol Glucuronide diffusion extracellular to periplasm (SMAP_GLCtex)
   2-Sulfamoylacetylphenol Glucuronide [extracellular space] <-> 2-Sulfamoylacetylphenol Glucuronide [periplasm]

976. Glucuronate transport in via proton symport 2-Sulfamoylacetylphenol Glucuronide, periplasmatic (SMAP_GLCt2pp)
   proton [periplasm] + 2-Sulfamoylacetylphenol Glucuronide [periplasm] -> proton [cytosol] + 2-Sulfamoylacetylphenol Glucuronide [cytosol]

977. beta-glucuronidase reaction product export 2-Sulfamoylacetylphenol, periplasmatic (SMAPtepp)
   2-Sulfamoylacetylphenol [cytosol] -> 2-Sulfamoylacetylphenol [periplasm]

978. 2-Sulfamoylacetylphenol diffusion extracellular to periplasm (SMAPtex)
   2-Sulfamoylacetylphenol [extracellular space] <-> 2-Sulfamoylacetylphenol [periplasm]

979. beta-glucuronidase reaction product export simvastatin dihydroxy acid form, periplasmatic (SMVACIDtepp)
   simvastatin dihydroxy acid form [cytosol] -> simvastatin dihydroxy acid form [periplasm]

980. simvastatin dihydroxy acid form diffusion extracellular to periplasm (SMVACIDtex)
   simvastatin dihydroxy acid form [extracellular space] <-> simvastatin dihydroxy acid form [periplasm]

981. SN38 glucuronide diffusion extracellular to periplasm (SN38Gtex)
   SN38 glucuronide [extracellular space] <-> SN38 glucuronide [periplasm]

982. Glucuronate transport in via proton symport SN38 glucuronide, periplasmatic (SN38Gt2pp)
   proton [periplasm] + SN38 glucuronide [periplasm] -> proton [cytosol] + SN38 glucuronide [cytosol]

983. beta-glucuronidase reaction product export SN-38 (active metabolite of irinotecan), periplasmatic (SN38tepp)
   SN-38 [cytosol] -> SN-38 [periplasm]

984. SN-38 diffusion extracellular to periplasm (SN38tex)
   SN-38 [extracellular space] <-> SN-38 [periplasm]

985. sulfate diffusion extracellular to periplasm (SO4tex)
   sulfate [extracellular space] <-> sulfate [periplasm]

986. sulfate transport in via proton symport, periplasmatic (SO4t2pp)
   proton [periplasm] + sulfate [periplasm] <-> proton [cytosol] + sulfate [cytosol]

987. sulfate transport via ABC system, periplasmatic (SULabcpp), EC 3.6.3.25
   ATP [cytosol] + Water [cytosol] + sulfate [periplasm] -> ADP [cytosol] + proton [cytosol] + hydrogenphosphate [cytosol] + sulfate [cytosol]

988. Spermidine diffusion extracellular to periplasm (SPMDtex)
   Spermidine [extracellular space] <-> Spermidine [periplasm]

989. spermidine transport via ABC system, periplasmatic (SPMDabcpp), EC 3.6.3.31
   ATP [cytosol] + Water [cytosol] + Spermidine [periplasm] -> ADP [cytosol] + proton [cytosol] + hydrogenphosphate [cytosol] + Spermidine [cytosol]

990. Sulfinpyrazone Glucuronide diffusion extracellular to periplasm (SPZ_GLCtex)
   Sulfinpyrazone Glucuronide [extracellular space] <-> Sulfinpyrazone Glucuronide [periplasm]

991. Glucuronate transport in via proton symport Sulfinpyrazone Glucuronide, periplasmatic (SPZ_GLCt2pp)
   proton [periplasm] + Sulfinpyrazone Glucuronide [periplasm] -> proton [cytosol] + Sulfinpyrazone Glucuronide [cytosol]

992. Sulfinpyrazone Sulfone Glucuronide diffusion extracellular to periplasm (SPZ_SFN_GLCtex)
   Sulfinpyrazone Sulfone Glucuronide [extracellular space] <-> Sulfinpyrazone Sulfone Glucuronide [periplasm]

993. Glucuronate transport in via proton symport Sulfinpyrazone Sulfone Glucuronide, periplasmatic (SPZ_SFN_GLCt2pp)
   proton [periplasm] + Sulfinpyrazone Sulfone Glucuronide [periplasm] -> proton [cytosol] + Sulfinpyrazone Sulfone Glucuronide [cytosol]

994. beta-glucuronidase reaction product export Sulfinpyrazone Sulfone, periplasmatic (SPZ_SFNtepp)
   Sulfinpyrazone Sulfone [cytosol] -> Sulfinpyrazone Sulfone [periplasm]

995. Sulfinpyrazone Sulfone diffusion extracellular to periplasm (SPZ_SFNtex)
   Sulfinpyrazone Sulfone [extracellular space] <-> Sulfinpyrazone Sulfone [periplasm]

996. beta-glucuronidase reaction product export Sulfinpyrazone, periplasmatic (SPZtepp)
   Sulfinpyrazone [cytosol] -> Sulfinpyrazone [periplasm]

997. Sulfinpyrazone diffusion extracellular to periplasm (SPZtex)
   Sulfinpyrazone [extracellular space] <-> Sulfinpyrazone [periplasm]

998. Sitagliptin M3 (Ether Glucuronide Conjugate Of A Hydroxylated Derivative) diffusion extracellular to periplasm (STG_M3tex)
   Sitagliptin M3 (Ether Glucuronide Conjugate Of A Hydroxylated Derivative) [extracellular space] <-> Sitagliptin M3 (Ether Glucuronide Conjugate Of A Hydroxylated Derivative) [periplasm]

999. Glucuronate transport in via proton symport Sitagliptin M3 (Ether Glucuronide Conjugate Of A Hydroxylated Derivative), periplasm... <Preview truncated at 128 characters> (STG_M3t2pp)
   proton [periplasm] + Sitagliptin M3 (Ether Glucuronide Conjugate Of A Hydroxylated Derivative) [periplasm] -> proton [cytosol] + Sitagliptin M3 (Ether Glucuronide Conjugate Of A Hydroxylated Derivative) [cytosol]

1000. Sitagliptin M4 (N-Carbomyl Glucuronide Conjugate) diffusion extracellular to periplasm (STG_M4tex)
   Sitagliptin M4 (N-Carbomyl Glucuronide Conjugate) [extracellular space] <-> Sitagliptin M4 (N-Carbomyl Glucuronide Conjugate) [periplasm]

1001. Glucuronate transport in via proton symport Sitagliptin M4 (N-Carbomyl Glucuronide Conjugate), periplasmatic (STG_M4t2pp)
   proton [periplasm] + Sitagliptin M4 (N-Carbomyl Glucuronide Conjugate) [periplasm] -> proton [cytosol] + Sitagliptin M4 (N-Carbomyl Glucuronide Conjugate) [cytosol]

1002. beta-glucuronidase reaction product export Sitagliptin, periplasmatic (STGtepp)
   Sitagliptin [cytosol] -> Sitagliptin [periplasm]

1003. Sitagliptin diffusion extracellular to periplasm (STGtex)
   Sitagliptin [extracellular space] <-> Sitagliptin [periplasm]

1004. Sucrose diffusion extracellular to periplasm (SUCRtex)
   Sucrose [extracellular space] <-> Sucrose [periplasm]

1005. sucrose transport via PEP:Pyr PTS, periplasmatic (SUCptspp)
   Phosphoenolpyruvate [cytosol] + Sucrose [periplasm] -> Pyruvate [cytosol] + Sucrose 6-phosphate [cytosol]

1006. sulfoacetate diffusion extracellular to periplasm (SULFACtex)
   sulfoacetate [extracellular space] <-> sulfoacetate [periplasm]

1007. sulfoacetate transport via ABC system, periplasmatic (SULFACabcpp)
   ATP [cytosol] + Water [cytosol] + sulfoacetate [periplasm] -> ADP [cytosol] + proton [cytosol] + hydrogenphosphate [cytosol] + sulfoacetate [cytosol]

1008. S-4-Hydroxywarfarin Glucuronate diffusion extracellular to periplasm (S_4OH_WARF_GLCtex)
   S-4-Hydroxywarfarin Glucuronate [extracellular space] <-> S-4-Hydroxywarfarin Glucuronate [periplasm]

1009. Glucuronate transport in via proton symport S-4-Hydroxywarfarin Glucuronate, periplasmatic (S_4OH_WARF_GLCt2pp)
   S-4-Hydroxywarfarin Glucuronate [periplasm] + proton [periplasm] -> S-4-Hydroxywarfarin Glucuronate [cytosol] + proton [cytosol]

1010. beta-glucuronidase reaction product export S-4-Hydroxywarfarin, periplasmatic (S_4OH_WARFtepp)
   S-4-Hydroxywarfarin [cytosol] -> S-4-Hydroxywarfarin [periplasm]

1011. S-4-Hydroxywarfarin diffusion extracellular to periplasm (S_4OH_WARFtex)
   S-4-Hydroxywarfarin [extracellular space] <-> S-4-Hydroxywarfarin [periplasm]

1012. S-6-Hydroxywarfarin Glucuronate diffusion extracellular to periplasm (S_6OH_WARF_GLCtex)
   S-6-Hydroxywarfarin Glucuronate [extracellular space] <-> S-6-Hydroxywarfarin Glucuronate [periplasm]

1013. Glucuronate transport in via proton symport S-6-Hydroxywarfarin Glucuronate, periplasmatic (S_6OH_WARF_GLCt2pp)
   S-6-Hydroxywarfarin Glucuronate [periplasm] + proton [periplasm] -> S-6-Hydroxywarfarin Glucuronate [cytosol] + proton [cytosol]

1014. beta-glucuronidase reaction product export S-6-Hydroxywarfarin, periplasmatic (S_6OH_WARFtepp)
   S-6-Hydroxywarfarin [cytosol] -> S-6-Hydroxywarfarin [periplasm]

1015. S-6-Hydroxywarfarin diffusion extracellular to periplasm (S_6OH_WARFtex)
   S-6-Hydroxywarfarin [extracellular space] <-> S-6-Hydroxywarfarin [periplasm]

1016. D-Tagaturonate diffusion extracellular to periplasm (TAGURtex)
   D-Tagaturonate [extracellular space] <-> D-Tagaturonate [periplasm]

1017. D-Tagaturonate transport via ABC system, periplasmatic (TAGURabcpp)
   ATP [cytosol] + Water [cytosol] + D-Tagaturonate [periplasm] -> ADP [cytosol] + proton [cytosol] + hydrogenphosphate [cytosol] + D-Tagaturonate [cytosol]

1018. N-(2-Methyl-3-Chlorophenyl)-Anthranilic Acid diffusion extracellular to periplasm (TATtex)
   N-(2-Methyl-3-Chlorophenyl)-Anthranilic Acid [extracellular space] <-> N-(2-Methyl-3-Chlorophenyl)-Anthranilic Acid [periplasm]

1019. Glucuronate transport in via proton symport N-(2-Methyl-3-Chlorophenyl)-Anthranilic Acid, periplasmatic (TATt2pp)
   proton [periplasm] + N-(2-Methyl-3-Chlorophenyl)-Anthranilic Acid [periplasm] -> proton [cytosol] + N-(2-Methyl-3-Chlorophenyl)-Anthranilic Acid [cytosol]

1020. Taurine diffusion extracellular to periplasm (TAURtex)
   Taurine [extracellular space] <-> Taurine [periplasm]

1021. taurine transport via ABC system, periplasmatic (TAURabcpp), EC 3.6.3.36
   ATP [cytosol] + Water [cytosol] + Taurine [periplasm] -> ADP [cytosol] + proton [cytosol] + hydrogenphosphate [cytosol] + Taurine [cytosol]

1022. Troglitazone Glucuronide diffusion extracellular to periplasm (TGZ_GLCtex)
   Troglitazone Glucuronide [extracellular space] <-> Troglitazone Glucuronide [periplasm]

1023. Glucuronate transport in via proton symport Troglitazone Glucuronide, periplasmatic (TGZ_GLCt2pp)
   proton [periplasm] + Troglitazone Glucuronide [periplasm] -> proton [cytosol] + Troglitazone Glucuronide [cytosol]

1024. beta-glucuronidase reaction product export Troglitazone, periplasmatic (TGZtepp)
   Troglitazone [cytosol] -> Troglitazone [periplasm]

1025. Troglitazone diffusion extracellular to periplasm (TGZtex)
   Troglitazone [extracellular space] <-> Troglitazone [periplasm]

1026. Tetrahydrofolate secretion, periplasmatic (THFtepp)
   5,6,7,8-Tetrahydrofolate [cytosol] -> 5,6,7,8-Tetrahydrofolate [periplasm]

1027. 5,6,7,8-Tetrahydrofolate diffusion extracellular to periplasm (THFtex)
   5,6,7,8-Tetrahydrofolate [extracellular space] <-> 5,6,7,8-Tetrahydrofolate [periplasm]

1028. Thiamin diffusion extracellular to periplasm (THMtex)
   Thiamin [extracellular space] <-> Thiamin [periplasm]

1029. thiamine transport via ABC system, periplasmatic (THMabcpp)
   ATP [cytosol] + Water [cytosol] + Thiamin [periplasm] -> ADP [cytosol] + proton [cytosol] + hydrogenphosphate [cytosol] + Thiamin [cytosol]

1030. Thiamine export via diffusion, periplasmatic (THMtepp)
   Thiamin [cytosol] -> Thiamin [periplasm]

1031. L-threonine diffusion extracellular to periplasm (THR_Ltex)
   L-threonine [extracellular space] <-> L-threonine [periplasm]

1032. L-threonine reversible transport via proton symport, periplasmatic (THRt2rpp)
   proton [periplasm] + L-threonine [periplasm] <-> proton [cytosol] + L-threonine [cytosol]

1033. beta-glucuronidase reaction product export thiomethyl-sulphoxide-conjugate-acetaminophen, periplasmatic (THSACMPtepp)
   thiomethyl-sulphoxide-conjugate-acetaminophen [cytosol] -> thiomethyl-sulphoxide-conjugate-acetaminophen [periplasm]

1034. thiomethyl-sulphoxide-conjugate-acetaminophen diffusion extracellular to periplasm (THSACMPtex)
   thiomethyl-sulphoxide-conjugate-acetaminophen [extracellular space] <-> thiomethyl-sulphoxide-conjugate-acetaminophen [periplasm]

1035. Thymidine diffusion extracellular to periplasm (THYMDtex)
   Thymidine [extracellular space] <-> Thymidine [periplasm]

1036. Thymidine Transport in via Proton Symport Reversible, periplasmatic (THMDt2rpp)
   proton [periplasm] + Thymidine [periplasm] <-> proton [cytosol] + Thymidine [cytosol]

1037. Thymidine Transport in via Sodium Symport, periplasmatic (THMDt4pp)
   Sodium [periplasm] + Thymidine [periplasm] -> Sodium [cytosol] + Thymidine [cytosol]

1038. beta-glucuronidase reaction product export Tolfenamic Acid 1A, periplasmatic (TLF_A_1Atepp)
   Tolfenamic Acid 1A [cytosol] -> Tolfenamic Acid 1A [periplasm]

1039. Tolfenamic Acid 1A diffusion extracellular to periplasm (TLF_A_1Atex)
   Tolfenamic Acid 1A [extracellular space] <-> Tolfenamic Acid 1A [periplasm]

1040. beta-glucuronidase reaction product export Tolfenamic Acid 1B, periplasmatic (TLF_A_1Btepp)
   Tolfenamic Acid 1B [cytosol] -> Tolfenamic Acid 1B [periplasm]

1041. Tolfenamic Acid 1B diffusion extracellular to periplasm (TLF_A_1Btex)
   Tolfenamic Acid 1B [extracellular space] <-> Tolfenamic Acid 1B [periplasm]

1042. beta-glucuronidase reaction product export Tolfenamic Acid 1X, periplasmatic (TLF_A_1Xtepp)
   Tolfenamic Acid 1X [cytosol] -> Tolfenamic Acid 1X [periplasm]

1043. Tolfenamic Acid 1X diffusion extracellular to periplasm (TLF_A_1Xtex)
   Tolfenamic Acid 1X [extracellular space] <-> Tolfenamic Acid 1X [periplasm]

1044. beta-glucuronidase reaction product export Tolfenamic Acid 2A, periplasmatic (TLF_A_2Atepp)
   Tolfenamic Acid 2A [cytosol] -> Tolfenamic Acid 2A [periplasm]

1045. Tolfenamic Acid 2A diffusion extracellular to periplasm (TLF_A_2Atex)
   Tolfenamic Acid 2A [extracellular space] <-> Tolfenamic Acid 2A [periplasm]

1046. beta-glucuronidase reaction product export Tolfenamic Acid 2, periplasmatic (TLF_A_2tepp)
   Tolfenamic Acid 2 [cytosol] -> Tolfenamic Acid 2 [periplasm]

1047. Tolfenamic Acid 2 diffusion extracellular to periplasm (TLF_A_2tex)
   Tolfenamic Acid 2 [extracellular space] <-> Tolfenamic Acid 2 [periplasm]

1048. beta-glucuronidase reaction product export Tolfenamic Acid 3, periplasmatic (TLF_A_3tepp)
   Tolfenamic Acid 3 [cytosol] -> Tolfenamic Acid 3 [periplasm]

1049. Tolfenamic Acid 3 diffusion extracellular to periplasm (TLF_A_3tex)
   Tolfenamic Acid 3 [extracellular space] <-> Tolfenamic Acid 3 [periplasm]

1050. beta-glucuronidase reaction product export Tolfenamic Acid 4, periplasmatic (TLF_A_4tepp)
   Tolfenamic Acid 4 [cytosol] -> Tolfenamic Acid 4 [periplasm]

1051. Tolfenamic Acid 4 diffusion extracellular to periplasm (TLF_A_4tex)
   Tolfenamic Acid 4 [extracellular space] <-> Tolfenamic Acid 4 [periplasm]

1052. N-(2-Hydroxymethyl-3-Chlorophenyl)-Anthranilic Acid  diffusion extracellular to periplasm (TLF_A_M1tex)
   N-(2-Hydroxymethyl-3-Chlorophenyl)-Anthranilic Acid [extracellular space] <-> N-(2-Hydroxymethyl-3-Chlorophenyl)-Anthranilic Acid [periplasm]

1053. Glucuronate transport in via proton symport N-(2-Hydroxymethyl-3-Chlorophenyl)-Anthranilic Acid, periplasmatic (TLF_A_M1t2pp)
   proton [periplasm] + N-(2-Hydroxymethyl-3-Chlorophenyl)-Anthranilic Acid [periplasm] -> proton [cytosol] + N-(2-Hydroxymethyl-3-Chlorophenyl)-Anthranilic Acid [cytosol]

1054. N-(2-Hydroxymethyl-3-Chloro-4-Hydroxyphenyl)-Anthranilic Acid  diffusion extracellular to periplasm (TLF_A_M2tex)
   N-(2-Hydroxymethyl-3-Chloro-4-Hydroxyphenyl)-Anthranilic Acid [extracellular space] <-> N-(2-Hydroxymethyl-3-Chloro-4-Hydroxyphenyl)-Anthranilic Acid [periplasm]

1055. Glucuronate transport in via proton symport N-(2-Hydroxymethyl-3-Chloro-4-Hydroxyphenyl)-Anthranilic Acid, periplasmatic (TLF_A_M2t2pp)
   proton [periplasm] + N-(2-Hydroxymethyl-3-Chloro-4-Hydroxyphenyl)-Anthranilic Acid [periplasm] -> proton [cytosol] + N-(2-Hydroxymethyl-3-Chloro-4-Hydroxyphenyl)-Anthranilic Acid [cytosol]

1056. N-(2-Formyl-3-Chlorophenyl) Anthranilic Acid  diffusion extracellular to periplasm (TLF_A_M3tex)
   N-(2-Formyl-3-Chlorophenyl) Anthranilic Acid [extracellular space] <-> N-(2-Formyl-3-Chlorophenyl) Anthranilic Acid [periplasm]

1057. Glucuronate transport in via proton symport N-(2-Formyl-3-Chlorophenyl) Anthranilic Acid, periplasmatic (TLF_A_M3t2pp)
   proton [periplasm] + N-(2-Formyl-3-Chlorophenyl) Anthranilic Acid [periplasm] -> proton [cytosol] + N-(2-Formyl-3-Chlorophenyl) Anthranilic Acid [cytosol]

1058. Tolfenamic Acid M4A diffusion extracellular to periplasm (TLF_A_M4Atex)
   Tolfenamic Acid M4A [extracellular space] <-> Tolfenamic Acid M4A [periplasm]

1059. Glucuronate transport in via proton symport Tolfenamic Acid M4A, periplasmatic (TLF_A_M4At2pp)
   proton [periplasm] + Tolfenamic Acid M4A [periplasm] -> proton [cytosol] + Tolfenamic Acid M4A [cytosol]

1060. N-(2-Methyl-3- Chloro-4-Hydroxyphenyl)-Anthranilic Acid  diffusion extracellular to periplasm (TLF_A_M4tex)
   N-(2-Methyl-3- Chloro-4-Hydroxyphenyl)-Anthranilic Acid [extracellular space] <-> N-(2-Methyl-3- Chloro-4-Hydroxyphenyl)-Anthranilic Acid [periplasm]

1061. Glucuronate transport in via proton symport N-(2-Methyl-3- Chloro-4-Hydroxyphenyl)-Anthranilic Acid, periplasmatic (TLF_A_M4t2pp)
   proton [periplasm] + N-(2-Methyl-3- Chloro-4-Hydroxyphenyl)-Anthranilic Acid [periplasm] -> proton [cytosol] + N-(2-Methyl-3- Chloro-4-Hydroxyphenyl)-Anthranilic Acid [cytosol]

1062. Tolfenamic Acid M5A diffusion extracellular to periplasm (TLF_A_M5Atex)
   Tolfenamic Acid M5A [extracellular space] <-> Tolfenamic Acid M5A [periplasm]

1063. Glucuronate transport in via proton symport Tolfenamic Acid M5A, periplasmatic (TLF_A_M5At2pp)
   proton [periplasm] + Tolfenamic Acid M5A [periplasm] -> proton [cytosol] + Tolfenamic Acid M5A [cytosol]

1064. Tolfenamic Acid M5B diffusion extracellular to periplasm (TLF_A_M5Btex)
   Tolfenamic Acid M5B [extracellular space] <-> Tolfenamic Acid M5B [periplasm]

1065. Glucuronate transport in via proton symport Tolfenamic Acid M5B, periplasmatic (TLF_A_M5Bt2pp)
   proton [periplasm] + Tolfenamic Acid M5B [periplasm] -> proton [cytosol] + Tolfenamic Acid M5B [cytosol]

1066. N-(2-Methyl-3-Chloro-5-Hydroxyphenyl)-Anthranilic Acid  diffusion extracellular to periplasm (TLF_A_M5tex)
   N-(2-Methyl-3-Chloro-5-Hydroxyphenyl)-Anthranilic Acid [extracellular space] <-> N-(2-Methyl-3-Chloro-5-Hydroxyphenyl)-Anthranilic Acid [periplasm]

1067. Glucuronate transport in via proton symport N-(2-Methyl-3-Chloro-5-Hydroxyphenyl)-Anthranilic Acid, periplasmatic (TLF_A_M5t2pp)
   proton [periplasm] + N-(2-Methyl-3-Chloro-5-Hydroxyphenyl)-Anthranilic Acid [periplasm] -> proton [cytosol] + N-(2-Methyl-3-Chloro-5-Hydroxyphenyl)-Anthranilic Acid [cytosol]

1068. beta-glucuronidase reaction product export N-(2-Methyl-3-Chloro-5-Hydroxyphenyl)-Anthranilic Acid, periplasmatic (TLF_A_M5tepp)
   N-(2-Methyl-3-Chloro-5-Hydroxyphenyl)-Anthranilic Acid [cytosol] -> N-(2-Methyl-3-Chloro-5-Hydroxyphenyl)-Anthranilic Acid [periplasm]

1069. N-(2-Carboxy-3-Chlorophenyl)-Anthranilic Acid  diffusion extracellular to periplasm (TLF_A_M6tex)
   N-(2-Carboxy-3-Chlorophenyl)-Anthranilic Acid [extracellular space] <-> N-(2-Carboxy-3-Chlorophenyl)-Anthranilic Acid [periplasm]

1070. Glucuronate transport in via proton symport N-(2-Carboxy-3-Chlorophenyl)-Anthranilic Acid, periplasmatic (TLF_A_M6t2pp)
   proton [periplasm] + N-(2-Carboxy-3-Chlorophenyl)-Anthranilic Acid [periplasm] -> proton [cytosol] + N-(2-Carboxy-3-Chlorophenyl)-Anthranilic Acid [cytosol]

1071. N-(2-Methyl-3-Chloro-4-Metoxyphenyl)-Anthranilic Acid  diffusion extracellular to periplasm (TLF_A_M9tex)
   N-(2-Methyl-3-Chloro-4-Metoxyphenyl)-Anthranilic Acid [extracellular space] <-> N-(2-Methyl-3-Chloro-4-Metoxyphenyl)-Anthranilic Acid [periplasm]

1072. Glucuronate transport in via proton symport N-(2-Methyl-3-Chloro-4-Metoxyphenyl)-Anthranilic Acid, periplasmatic (TLF_A_M9t2pp)
   proton [periplasm] + N-(2-Methyl-3-Chloro-4-Metoxyphenyl)-Anthranilic Acid [periplasm] -> proton [cytosol] + N-(2-Methyl-3-Chloro-4-Metoxyphenyl)-Anthranilic Acid [cytosol]

1073. beta-glucuronidase reaction product export Tolfenamic Acid, periplasmatic (TLF_Atepp)
   Tolfenamic Acid [cytosol] -> Tolfenamic Acid [periplasm]

1074. Tolfenamic Acid diffusion extracellular to periplasm (TLF_Atex)
   Tolfenamic Acid [extracellular space] <-> Tolfenamic Acid [periplasm]

1075. Telmisartan Glucuronide diffusion extracellular to periplasm (TLMS_GLCtex)
   Telmisartan Glucuronide [extracellular space] <-> Telmisartan Glucuronide [periplasm]

1076. Glucuronate transport in via proton symport Telmisartan Glucuronide, periplasmatic (TLMS_GLCt2pp)
   proton [periplasm] + Telmisartan Glucuronide [periplasm] -> proton [cytosol] + Telmisartan Glucuronide [cytosol]

1077. beta-glucuronidase reaction product export Telmisartan, periplasmatic (TLMStepp)
   Telmisartan [cytosol] -> Telmisartan [periplasm]

1078. Telmisartan diffusion extracellular to periplasm (TLMStex)
   Telmisartan [extracellular space] <-> Telmisartan [periplasm]

1079. beta-glucuronidase reaction product export thiomethyl-conjugate-acetaminophen, periplasmatic (TMACMPtepp)
   thiomethyl-conjugate-acetaminophen [cytosol] -> thiomethyl-conjugate-acetaminophen [periplasm]

1080. thiomethyl-conjugate-acetaminophen diffusion extracellular to periplasm (TMACMPtex)
   thiomethyl-conjugate-acetaminophen [extracellular space] <-> thiomethyl-conjugate-acetaminophen [periplasm]

1081. Trimethylamine N-oxide diffusion extracellular to periplasm (TMAOtex)
   Trimethylamine N-oxide [extracellular space] <-> Trimethylamine N-oxide [periplasm]

1082. trimethylamine diffusion extracellular to periplasm (TMAtex)
   trimethylamine [extracellular space] <-> trimethylamine [periplasm]

1083. Tolcapone N-Acetyl Amino Glucuronide diffusion extracellular to periplasm (TOLCP_AC_GLCtex)
   Tolcapone N-Acetyl Amino Glucuronide [extracellular space] <-> Tolcapone N-Acetyl Amino Glucuronide [periplasm]

1084. Glucuronate transport in via proton symport Tolcapone N-Acetyl Amino Glucuronide, periplasmatic (TOLCP_AC_GLCt2pp)
   proton [periplasm] + Tolcapone N-Acetyl Amino Glucuronide [periplasm] -> proton [cytosol] + Tolcapone N-Acetyl Amino Glucuronide [cytosol]

1085. beta-glucuronidase reaction product export Tolcapone N-Acetyl Amino Metabolite, periplasmatic (TOLCP_ACtepp)
   Tolcapone N-Acetyl Amino Metabolite [cytosol] -> Tolcapone N-Acetyl Amino Metabolite [periplasm]

1086. Tolcapone N-Acetyl Amino Metabolite diffusion extracellular to periplasm (TOLCP_ACtex)
   Tolcapone N-Acetyl Amino Metabolite [extracellular space] <-> Tolcapone N-Acetyl Amino Metabolite [periplasm]

1087. Tolcapone Amine Glucuronide diffusion extracellular to periplasm (TOLCP_AM_GLCtex)
   Tolcapone Amine Glucuronide [extracellular space] <-> Tolcapone Amine Glucuronide [periplasm]

1088. Glucuronate transport in via proton symport Tolcapone Amine Glucuronide, periplasmatic (TOLCP_AM_GLCt2pp)
   proton [periplasm] + Tolcapone Amine Glucuronide [periplasm] -> proton [cytosol] + Tolcapone Amine Glucuronide [cytosol]

1089. beta-glucuronidase reaction product export Tolcapone Amine Derivative, periplasmatic (TOLCP_AMtepp)
   Tolcapone Amine Derivative [cytosol] -> Tolcapone Amine Derivative [periplasm]

1090. Tolcapone Amine Derivative diffusion extracellular to periplasm (TOLCP_AMtex)
   Tolcapone Amine Derivative [extracellular space] <-> Tolcapone Amine Derivative [periplasm]

1091. Tolcapone 3-Beta-D-Glucuronide diffusion extracellular to periplasm (TOLCP_GLCtex)
   Tolcapone 3-Beta-D-Glucuronide [extracellular space] <-> Tolcapone 3-Beta-D-Glucuronide [periplasm]

1092. Glucuronate transport in via proton symport Tolcapone 3-Beta-D-Glucuronide, periplasmatic (TOLCP_GLCt2pp)
   proton [periplasm] + Tolcapone 3-Beta-D-Glucuronide [periplasm] -> proton [cytosol] + Tolcapone 3-Beta-D-Glucuronide [cytosol]

1093. beta-glucuronidase reaction product export Tolcapone?Ñ?è, periplasmatic (TOLCPtepp)
   Tolcapone [cytosol] -> Tolcapone [periplasm]

1094. Tolcapone?Ñ?è diffusion extracellular to periplasm (TOLCPtex)
   Tolcapone [extracellular space] <-> Tolcapone [periplasm]

1095. beta-glucuronidase reaction product export Tempol Hydroxylamine, periplasmatic (TPNOHtepp)
   Tempol Hydroxylamine [cytosol] -> Tempol Hydroxylamine [periplasm]

1096. Tempol Hydroxylamine diffusion extracellular to periplasm (TPNOHtex)
   Tempol Hydroxylamine [extracellular space] <-> Tempol Hydroxylamine [periplasm]

1097. Tempol 1-O-Glucuronide And 4-O-Glucoside diffusion extracellular to periplasm (TPNO_1GLC_4Gtex)
   Tempol 1-O-Glucuronide And 4-O-Glucoside [extracellular space] <-> Tempol 1-O-Glucuronide And 4-O-Glucoside [periplasm]

1098. Glucuronate transport in via proton symport Tempol 1-O-Glucuronide And 4-O-Glucoside, periplasmatic (TPNO_1GLC_4Gt2pp)
   proton [periplasm] + Tempol 1-O-Glucuronide And 4-O-Glucoside [periplasm] -> proton [cytosol] + Tempol 1-O-Glucuronide And 4-O-Glucoside [cytosol]

1099. Tempol 4-O-Glucuronide diffusion extracellular to periplasm (TPNO_4GLCtex)
   Tempol 4-O-Glucuronide [extracellular space] <-> Tempol 4-O-Glucuronide [periplasm]

1100. Glucuronate transport in via proton symport Tempol 4-O-Glucuronide, periplasmatic (TPNO_4GLCt2pp)
   proton [periplasm] + Tempol 4-O-Glucuronide [periplasm] -> proton [cytosol] + Tempol 4-O-Glucuronide [cytosol]

1101. beta-glucuronidase reaction product export Tempol 4-O-Glucoside, periplasmatic (TPNO_4Gtepp)
   Tempol 4-O-Glucoside [cytosol] -> Tempol 4-O-Glucoside [periplasm]

1102. Tempol 4-O-Glucoside diffusion extracellular to periplasm (TPNO_4Gtex)
   Tempol 4-O-Glucoside [extracellular space] <-> Tempol 4-O-Glucoside [periplasm]

1103. Trehalose diffusion extracellular to periplasm (TREtex)
   Trehalose [extracellular space] <-> Trehalose [periplasm]

1104. trehalose transport via PEP:Pyr PTS, periplasmatic (TREptspp), EC 2.7.1.69
   Phosphoenolpyruvate [cytosol] + Trehalose [periplasm] -> Pyruvate [cytosol] + alpha,alpha-Trehalose 6-phosphate [cytosol]

1105. L-tryptophan diffusion extracellular to periplasm (TRP_Ltex)
   L-tryptophan [extracellular space] <-> L-tryptophan [periplasm]

1106. L-tryptophan reversible transport via proton symport, periplasmatic (TRPt2rpp)
   proton [periplasm] + L-tryptophan [periplasm] <-> proton [cytosol] + L-tryptophan [cytosol]

1107. thiomethyl-sulphoxide-acetaminophen-glucuronide diffusion extracellular to periplasm (TSACMGLUCtex)
   thiomethyl-sulphoxide-acetaminophen-glucuronide [extracellular space] <-> thiomethyl-sulphoxide-acetaminophen-glucuronide [periplasm]

1108. Glucuronate transport in via proton symport thiomethyl-sulphoxide-acetaminophen-glucuronide, periplasmatic (TSACMGLUCt2pp)
   proton [periplasm] + thiomethyl-sulphoxide-acetaminophen-glucuronide [periplasm] -> proton [cytosol] + thiomethyl-sulphoxide-acetaminophen-glucuronide [cytosol]

1109. thiosulfate(2-) diffusion extracellular to periplasm (TSULtex)
   thiosulfate(2-) [extracellular space] <-> thiosulfate(2-) [periplasm]

1110. thiosulfate transport via ABC system, periplasmatic (TSULabcpp), EC 3.6.3.25
   ATP [cytosol] + Water [cytosol] + thiosulfate(2-) [periplasm] -> ADP [cytosol] + proton [cytosol] + hydrogenphosphate [cytosol] + thiosulfate(2-) [cytosol]

1111. tetradecanoate (n-C14:0) diffusion extracellular to periplasm (TTDCAtex)
   tetradecanoate (n-C14:0) [extracellular space] <-> tetradecanoate (n-C14:0) [periplasm]

1112. Tetradecanoate transport via proton symport, periplasmatic (TTDCAt2pp)
   proton [periplasm] + tetradecanoate (n-C14:0) [periplasm] -> proton [cytosol] + tetradecanoate (n-C14:0) [cytosol]

1113. L-tyrosine diffusion extracellular to periplasm (TYR_Ltex)
   L-tyrosine [extracellular space] <-> L-tyrosine [periplasm]

1114. L-tyrosine reversible transport via proton symport, periplasmatic (TYRt2rpp)
   proton [periplasm] + L-tyrosine [periplasm] <-> proton [cytosol] + L-tyrosine [cytosol]

1115. uracil diffusion extracellular to periplasm (URAtex)
   uracil [extracellular space] <-> uracil [periplasm]

1116. uracil transport in via proton symport, periplasmatic (URAt2pp)
   proton [periplasm] + uracil [periplasm] -> proton [cytosol] + uracil [cytosol]

1117. Uridine diffusion extracellular to periplasm (URItex)
   Uridine [extracellular space] <-> Uridine [periplasm]

1118. Uridine Transport in via Proton Symport Reversible, periplasmatic (URIt2rpp)
   proton [periplasm] + Uridine [periplasm] <-> proton [cytosol] + Uridine [cytosol]

1119. Uridine Transport in via Sodium Symport, periplasmatic (URIt4pp)
   Sodium [periplasm] + Uridine [periplasm] -> Sodium [cytosol] + Uridine [cytosol]

1120. L-valine diffusion extracellular to periplasm (VAL_Ltex)
   L-valine [extracellular space] <-> L-valine [periplasm]

1121. L-valine transport via ABC system, periplasmatic (VALabcpp)
   ATP [cytosol] + Water [cytosol] + L-valine [periplasm] -> ADP [cytosol] + proton [cytosol] + hydrogenphosphate [cytosol] + L-valine [cytosol]

1122. L-valine reversible transport via proton symport, periplasmatic (VALt2rpp)
   proton [periplasm] + L-valine [periplasm] <-> proton [cytosol] + L-valine [cytosol]

1123. Xanthine diffusion extracellular to periplasm (XANtex)
   Xanthine [extracellular space] <-> Xanthine [periplasm]

1124. xanthine transport in via proton symport, periplasmatic (XANt2pp)
   proton [periplasm] + Xanthine [periplasm] -> proton [cytosol] + Xanthine [cytosol]

1125. aldehydo-D-xylose diffusion extracellular to periplasm (XYL_Dtex)
   aldehydo-D-xylose [extracellular space] <-> aldehydo-D-xylose [periplasm]

1126. D-xylose transport via ABC system, periplasmatic (XYLabcpp)
   ATP [cytosol] + Water [cytosol] + aldehydo-D-xylose [periplasm] -> ADP [cytosol] + proton [cytosol] + hydrogenphosphate [cytosol] + aldehydo-D-xylose [cytosol]

1127. D-Xylose Reversible Transport, periplasmatic (XYLtpp)
   aldehydo-D-xylose [periplasm] <-> aldehydo-D-xylose [cytosol]

1128. Zinc diffusion extracellular to periplasm (ZN2tex)
   Zinc [extracellular space] <-> Zinc [periplasm]

1129. zinc transport via ABC system, periplasmatic (ZNabcpp), EC 3.6.3.5
   ATP [cytosol] + Water [cytosol] + Zinc [periplasm] -> ADP [cytosol] + proton [cytosol] + hydrogenphosphate [cytosol] + Zinc [cytosol]